Transport, Mitochondrial in Homo sapiens
Subsystem of HS_578T_Zielinski_2017_core (PhysiCelldFBA/dfba_sbml_models), a genome-scale metabolic model of Homo sapiens. It holds 27 reactions and 22 genes.
The model file names no subsystems; reactions are grouped by the subsystem or pathway that their identifiers have in BiGG, VMH, KEGG or MetaCyc, so a group may be only a fragment of its pathway.

- 3-Methyl-2-oxobutanoate [cytosol] + H+ [cytosol] ⇌ 3-Methyl-2-oxobutanoate [mitochondrion] + H+ [mitochondrion]. 3-methyl-2-oxobutanoate mitochondrial transport via proton symport, no gene assigned.
- (S)-3-Methyl-2-oxopentanoate [cytosol] + H+ [cytosol] ⇌ (S)-3-Methyl-2-oxopentanoate [mitochondrion] + H+ [mitochondrion]. 3-Methyl-2-oxopentanoate mitochondrial transport via proton symport, no gene assigned.
- 4-Methyl-2-oxopentanoate [cytosol] + H+ [cytosol] ⇌ 4-Methyl-2-oxopentanoate [mitochondrion] + H+ [mitochondrion]. 4-methyl-2-oxopentanoate mitochondrial transport  via proton symport, no gene assigned.
- Acetoacetate [cytosol] + H+ [cytosol] ⇌ Acetoacetate [mitochondrion] + H+ [mitochondrion]. Acetoacetate mitochondrial transport via H+ symport, encoded by SLC16A1.
- O-Acetylcarnitine [cytosol] → O-Acetylcarnitine [mitochondrion]. O-acetylcarnintine transport into mitochondria via diffusion, encoded by SLC25A20.
- L-Arginine [cytosol] + H+ [mitochondrion] ⇌ H+ [cytosol] + L-Arginine [mitochondrion]. arginine mitochondrial transport via ornithine carrier, encoded by SLC25A2 or SLC25A15.
- L-Asparagine [cytosol] ⇌ L-Asparagine [mitochondrion]. L-asparagine transport, mitochondrial, no gene assigned.
- L-Glutamate [cytosol] + H+ [cytosol] + L-Aspartate [mitochondrion] ⇌ L-Aspartate [cytosol] + L-Glutamate [mitochondrion] + H+ [mitochondrion]. aspartate-glutamate mitochondrial shuttle, encoded by SLC25A12 or SLC25A13.
- L-Glutamate [cytosol] + H+ [cytosol] ⇌ L-Glutamate [mitochondrion] + H+ [mitochondrion]. L-glutamate reversible transport via proton symport, mitochondrial, encoded by SLC25A12 or SLC25A13 or SLC25A22 or SLC25A18.
- ADP [cytosol] + ATP [mitochondrion] ⇌ ATP [cytosol] + ADP [mitochondrion]. ADP/ATP transporter, mitochondrial (EC 2.7.4.6), encoded by SLC25A4 or SLC25A5 or SLC25A6.
- CO2 [cytosol] ⇌ CO2 [mitochondrion]. CO2 transport (diffusion), mitochondrial, no gene assigned.
- L-Carnitine [mitochondrion] ⇌ L-Carnitine [cytosol]. L-carnitine transport out of mitochondria via diffusion, encoded by SLC25A20.
- Fumarate [cytosol] + Phosphate [mitochondrion] ⇌ Phosphate [cytosol] + Fumarate [mitochondrion]. fumarate transport, mitochondrial, encoded by SLC25A10.
- L-Glutamine [cytosol] ⇌ L-Glutamine [mitochondrion]. L-glutamine transport via electroneutral transporter, no gene assigned.
- Glycine [cytosol] ⇌ Glycine [mitochondrion]. glycine passive transport to mitochondria, no gene assigned.
- H2O [cytosol] ⇌ H2O [mitochondrion]. H2O transport, mitochondrial, encoded by AQP8.
- H+ [cytosol] ⇌ H+ [mitochondrion]. Uncoupling protein, encoded by UCP3 or UCP1 or UCP2 or UCP3 or SLC25A27 or SLC25A14 or SLC25A14.
- L-Lysine [cytosol] + H+ [mitochondrion] ⇌ H+ [cytosol] + L-Lysine [mitochondrion]. Lysine mitochondrial transport via ornithine carrier, encoded by SLC25A2 or SLC25A15.
- O2 [cytosol] ⇌ O2 [mitochondrion]. O2 transport (diffusion), no gene assigned.
- H+ [cytosol] + Ornithine [mitochondrion] ⇌ Ornithine [cytosol] + H+ [mitochondrion]. ornithine mitochondrial transport via proton antiport, encoded by SLC25A2 or SLC25A15.
- L-Citrulline [cytosol] + H+ [cytosol] + Ornithine [mitochondrion] ⇌ Ornithine [cytosol] + L-Citrulline [mitochondrion] + H+ [mitochondrion]. ornithine mitochondrial transport exchange with citruline, encoded by SLC25A15 or SLC25A2.
- phosphatidylethanolamine (homo sapiens) [cytosol] ⇌ phosphatidylethanolamine (homo sapiens) [mitochondrion]. phosphatidylethanolamine scramblase, no gene assigned.
- L-Proline [cytosol] ⇌ L-Proline [mitochondrion]. L-proline transport, mitochondrial, no gene assigned.
- ATP [cytosol] + H2O [cytosol] + phosphatidylserine (homo sapiens) [cytosol] → ADP [cytosol] + H+ [cytosol] + Phosphate [cytosol] + phosphatidylserine (homo sapiens) [mitochondrion]. phosphatidylserine flippase, encoded by ATP8A1 or ATP10A.
- H+ [cytosol] + Pyruvate [cytosol] ⇌ H+ [mitochondrion] + Pyruvate [mitochondrion]. pyruvate mitochondrial transport via proton symport, encoded by SLC16A1.
- L-Malate [cytosol] + 2-Oxoglutarate [mitochondrion] ⇌ 2-Oxoglutarate [cytosol] + L-Malate [mitochondrion]. alpha-ketoglutarate/malate transporter, encoded by SLC25A11.
- Citrate [cytosol] + L-Malate [mitochondrion] ⇌ L-Malate [cytosol] + Citrate [mitochondrion]. citrate transport, mitochondrial, encoded by SLC25A1.

Genes: SLC16A1, SLC25A20, SLC25A11, SLC25A2, SLC25A15, SLC25A12, SLC25A13, SLC25A4, SLC25A5, SLC25A6, SLC25A1, SLC25A10, SLC25A22, SLC25A18, AQP8, UCP3, UCP1, UCP2, SLC25A27, SLC25A14, ATP8A1, ATP10A